One subsystem of acAMD-2 (celawson87/reverseEcology), a genome-scale metabolic model of an organism or community that the file does not name: 3 reactions and 4 genes.
The model file names no subsystems; reactions are grouped by the subsystem or pathway that their identifiers have in BiGG, VMH, KEGG or MetaCyc, so a group may be only a fragment of its pathway.

reaction | equation | compartment | EC | gene rule | PMID
(S)-3-Hydroxy-3-methylglutaryl-CoA acetoacetate-lyase | HMG-CoA <-> Acetyl-CoA + Acetoacetate | cytosol | 4.1.3.4 | acAMD-2_CDS_737 | -
Succinyl-CoA:3-oxo-acid CoA-transferase | Succinyl-CoA + Acetoacetate <-> Succinate + Acetoacetyl-CoA | cytosol | 2.8.3.5 | acAMD-2_CDS_877 or acAMD-2_CDS_876 | -
3 Hydroxybutanoate NAD oxidoreductase | NAD + (R)-3-Hydroxybutanoate <-> NADH + H+ + Acetoacetate | cytosol | 1.1.1.30 | acAMD-2_CDS_588 | -

Subsystem: Synthesis and degradation of ketone bodies